One subsystem of 693988.0 (lanl/friendlyNets), a genome-scale metabolic model of Bilophila sp. 4_1_30: 3 reactions and 3 genes.
The model file names no subsystems; reactions are grouped by the subsystem or pathway that their identifiers have in BiGG, VMH, KEGG or MetaCyc, so a group may be only a fragment of its pathway.

reaction | equation | compartment | EC | gene rule | PMID
3-Oxopropanoate:NAD+ oxidoreductase (decarboxylating, CoA-acetylating) | 3-Oxopropanoate + NAD + CoA <=> NADH + CO2 + Acetyl-CoA | cytosol | 1.2.1.18, 1.2.1.27 | EGW45029.1 | -
3-aminopropanal:NAD+ oxidoreductase | beta-Alanine + NADH + 2 H+ <=> 3-Aminopropanal + H2O + NAD | cytosol | 1.2.1.-, 1.2.1.19, 1.2.1.3 | EGW43995.1 | -
(R)-Pantoate:beta-alanine ligase (AMP-forming) | Pantoate + ATP + beta-Alanine => PPi + AMP + 2 H+ + PAN | cytosol | 6.3.2.1 | EGW45987.1 | -

Subsystem: beta-Alanine metabolism